Metabolic pathways - Methanococcus maripaludis C6 (part 1 of 4)
KEGG pathway mmx01100
Organism: Methanococcus maripaludis C6 (Prokaryotes > Archaea > Methanobacteriota > Methanococcus)
Projected from a reference pathway through KEGG orthologs, so not all of it need apply to this organism.
Class: Pathway map

2-Oxocarboxylic acid chain extension, 2-oxoglutarate => 2-oxoadipate => 2-oxopimelate => 2-oxosuberate (module M00608, complete in this genome)
1. 2-Oxoglutarate + Acetyl-CoA <=> (R)-2-Hydroxybutane-1,2,4-tricarboxylate. Acetyl-CoA + H2O + 2-Oxoglutarate <=> (R)-2-Hydroxybutane-1,2,4-tricarboxylate + CoA (R00271, EC 2.3.3.14). Catalysed by methanogen homocitrate synthase: MmarC6_0797.
2. (R)-2-Hydroxybutane-1,2,4-tricarboxylate <=> (Z)-But-1-ene-1,2,4-tricarboxylate. (R)-2-Hydroxybutane-1,2,4-tricarboxylate <=> (Z)-But-1-ene-1,2,4-tricarboxylate + H2O (R03444, EC 4.2.1.114). Catalysed by methanogen homoaconitase large subunit: MmarC6_1194; methanogen homoaconitase small subunit: MmarC6_0529.
3. (Z)-But-1-ene-1,2,4-tricarboxylate <=> Homoisocitrate. Homoisocitrate <=> (Z)-But-1-ene-1,2,4-tricarboxylate + H2O (R04371, EC 4.2.1.114). Catalysed by methanogen homoaconitase large subunit: MmarC6_1194; methanogen homoaconitase small subunit: MmarC6_0529.
  Alternative to steps 2-3: (R)-2-Hydroxybutane-1,2,4-tricarboxylate <=> Homoisocitrate (R09720, EC 4.2.1.114). Catalysed by methanogen homoaconitase large subunit: MmarC6_1194; methanogen homoaconitase small subunit: MmarC6_0529.
4. Homoisocitrate <=> 2-Oxoadipate. Homoisocitrate + NAD+ <=> 2-Oxoadipate + CO2 + NADH + H+ (R01934, EC 1.1.1.87). Catalysed by methanogen homoisocitrate dehydrogenase: MmarC6_1775.
5. 2-Oxoadipate + Acetyl-CoA <=> (R)-(Homo)2-citrate. 2-Oxoadipate + Acetyl-CoA + H2O <=> (R)-(Homo)2-citrate + CoA (R08331, EC 2.3.3.-). Catalysed by methanogen homocitrate synthase: MmarC6_0797.
6. (R)-(Homo)2-citrate <=> cis-(Homo)2-aconitate. (R)-(Homo)2-citrate <=> cis-(Homo)2-aconitate + H2O (R10392, EC 4.2.1.114). Catalysed by methanogen homoaconitase large subunit: MmarC6_1194; methanogen homoaconitase small subunit: MmarC6_0529.
7. cis-(Homo)2-aconitate <=> (-)-threo-Iso(homo)2-citrate. cis-(Homo)2-aconitate + H2O <=> (-)-threo-Iso(homo)2-citrate (R10393, EC 4.2.1.114). Catalysed by methanogen homoaconitase large subunit: MmarC6_1194; methanogen homoaconitase small subunit: MmarC6_0529.
  Alternative to steps 6-7: (R)-(Homo)2-citrate <=> (-)-threo-Iso(homo)2-citrate (R10391, EC 4.2.1.114). Catalysed by methanogen homoaconitase large subunit: MmarC6_1194; methanogen homoaconitase small subunit: MmarC6_0529.
8. (-)-threo-Iso(homo)2-citrate <=> 2-Oxopimelate. (-)-threo-Iso(homo)2-citrate + NAD+ <=> 2-Oxopimelate + CO2 + NADH + H+ (R08214, EC 1.1.1.-). Catalysed by methanogen homoisocitrate dehydrogenase: MmarC6_1775.
9. 2-Oxopimelate + Acetyl-CoA <=> (R)-(Homo)3-citrate. 2-Oxopimelate + Acetyl-CoA + H2O <=> (R)-(Homo)3-citrate + CoA (R08332, EC 2.3.3.-). Catalysed by methanogen homocitrate synthase: MmarC6_0797.
10. (R)-(Homo)3-citrate <=> cis-(Homo)3-aconitate. (R)-(Homo)3-citrate <=> cis-(Homo)3-aconitate + H2O (R10395, EC 4.2.1.114). Catalysed by methanogen homoaconitase large subunit: MmarC6_1194; methanogen homoaconitase small subunit: MmarC6_0529.
11. cis-(Homo)3-aconitate <=> (-)-threo-Iso(homo)3-citrate. cis-(Homo)3-aconitate + H2O <=> (-)-threo-Iso(homo)3-citrate (R10396, EC 4.2.1.114). Catalysed by methanogen homoaconitase large subunit: MmarC6_1194; methanogen homoaconitase small subunit: MmarC6_0529.
  Alternative to steps 10-11: (R)-(Homo)3-citrate <=> (-)-threo-Iso(homo)3-citrate (R10394, EC 4.2.1.114). Catalysed by methanogen homoaconitase large subunit: MmarC6_1194; methanogen homoaconitase small subunit: MmarC6_0529.
12. (-)-threo-Iso(homo)3-citrate <=> 2-Oxosuberate. (-)-threo-Iso(homo)3-citrate + NAD+ <=> 2-Oxosuberate + CO2 + NADH + H+ (R08215, EC 1.1.1.-). Catalysed by methanogen homoisocitrate dehydrogenase: MmarC6_1775.

Cobalamin biosynthesis, anaerobic, uroporphyrinogen III => sirohydrochlorin => cobyrinate a,c-diamide (module M00924, complete in this genome)
1. Uroporphyrinogen III <=> Precorrin 2. 2 S-Adenosyl-L-methionine + Uroporphyrinogen III <=> 2 S-Adenosyl-L-homocysteine + Precorrin 2 (R03194, EC 2.1.1.107). Catalysed by uroporphyrin-III C-methyltransferase: MmarC6_1689.
2. Precorrin 2 <=> Sirohydrochlorin. Precorrin 2 + NAD+ <=> Sirohydrochlorin + NADH + H+ (R03947, EC 1.3.1.76). Catalysed by precorrin-2 dehydrogenase: MmarC6_0858.
3. Sirohydrochlorin <=> Cobalt-sirohydrochlorin. Sirohydrochlorin + Cobalt ion <=> Cobalt-sirohydrochlorin + 2 H+ (R05807, EC 4.99.1.3). Catalysed by sirohydrochlorin cobalto/nickelchelatase: MmarC6_0786.
4. Cobalt-sirohydrochlorin <=> Cobalt-factor III. Cobalt-sirohydrochlorin + S-Adenosyl-L-methionine <=> Cobalt-factor III + S-Adenosyl-L-homocysteine (R05808, EC 2.1.1.151). Catalysed by precorrin-2/cobalt-factor-2 C20-methyltransferase: MmarC6_0632.
5. Cobalt-factor III <=> Cobalt-precorrin 4. S-Adenosyl-L-methionine + Cobalt-factor III + Reduced acceptor <=> S-Adenosyl-L-homocysteine + Cobalt-precorrin 4 + Acceptor (R11580, EC 2.1.1.272). Catalysed by precorrin-3B C17-methyltransferase / cobalt-factor III methyltransferase: MmarC6_1702.
6. Cobalt-precorrin 4 <=> Cobalt-precorrin 5A. Cobalt-precorrin 4 + S-Adenosyl-L-methionine <=> Cobalt-precorrin 5A + S-Adenosyl-L-homocysteine (R05810, EC 2.1.1.271). Catalysed by precorrin-4/cobalt-precorrin-4 C11-methyltransferase: MmarC6_1011.
7. Cobalt-precorrin 5A <=> Cobalt-precorrin 5B. Cobalt-precorrin 5A + H2O <=> Cobalt-precorrin 5B + Acetaldehyde (R07772, EC 3.7.1.12). Catalysed by cobalt-precorrin 5A hydrolase: MmarC6_1079.
8. Cobalt-precorrin 5B <=> Cobalt-precorrin 6. Cobalt-precorrin 5B + S-Adenosyl-L-methionine <=> Cobalt-precorrin 6 + S-Adenosyl-L-homocysteine (R07773, EC 2.1.1.195). Catalysed by cobalt-precorrin-5B (C1)-methyltransferase: MmarC6_1470.
9. Cobalt-precorrin 6 <=> Cobalt-dihydro-precorrin 6. Cobalt-precorrin 6 + NADH + H+ <=> Cobalt-dihydro-precorrin 6 + NAD+ (R05812, EC 1.3.1.106). Catalysed by precorrin-6A/cobalt-precorrin-6A reductase: MmarC6_0293.
10. Cobalt-dihydro-precorrin 6 <=> Cobalt-precorrin 7. Cobalt-dihydro-precorrin 6 + S-Adenosyl-L-methionine <=> Cobalt-precorrin 7 + S-Adenosyl-L-homocysteine + CO2 (R07774, EC 2.1.1.196). Catalysed by cobalt-precorrin-6B (C15)-methyltransferase: MmarC6_1451.
11. Cobalt-precorrin 7 <=> Cobalt-precorrin 8. Cobalt-precorrin 7 + S-Adenosyl-L-methionine <=> Cobalt-precorrin 8 + S-Adenosyl-L-homocysteine (R07775, EC 2.1.1.289). Catalysed by cobalt-precorrin-7 (C5)-methyltransferase: MmarC6_1446.
12. Cobalt-precorrin 8 <=> Cobyrinate (R05814, EC 5.4.99.60). Catalysed by precorrin-8X/cobalt-precorrin-8 methylmutase: MmarC6_0621.
13. Cobyrinate <=> Cob(II)yrinate a,c diamide. Cobyrinate + 2 L-Glutamine + 2 ATP + 2 H2O <=> Cob(II)yrinate a,c diamide + 2 L-Glutamate + 2 ADP + 2 Orthophosphate (R05815, EC 6.3.5.11). Catalysed by cobyrinic acid a,c-diamide synthase: MmarC6_1196.

Glycolysis (Embden-Meyerhof pathway), glucose => pyruvate (module M00001, complete in this genome)
1. alpha-D-Glucose <=> alpha-D-Glucose 6-phosphate. alpha-D-Glucose + ADP <=> alpha-D-Glucose 6-phosphate + AMP (R09085, EC 2.7.1.147). Catalysed by ADP-dependent phosphofructokinase/glucokinase: MmarC6_1378.
2. alpha-D-Glucose 6-phosphate <=> D-Fructose 6-phosphate (R13199, EC 5.3.1.9). Catalysed by glucose-6-phosphate isomerase: MmarC6_1379.
3. D-Fructose 6-phosphate <=> D-Fructose 1,6-bisphosphate. ADP + D-Fructose 6-phosphate <=> AMP + D-Fructose 1,6-bisphosphate (R05805, EC 2.7.1.146). Catalysed by ADP-dependent phosphofructokinase/glucokinase: MmarC6_1378.
4. D-Fructose 1,6-bisphosphate <=> Glycerone phosphate + D-Glyceraldehyde 3-phosphate (R01068, EC 4.1.2.13). Catalysed by fructose 1,6-bisphosphate aldolase/phosphatase: MmarC6_0634; fructose-bisphosphate aldolase / 6-deoxy-5-ketofructose 1-phosphate synthase: MmarC6_0660; fructose-bisphosphate aldolase / 2-amino-3,7-dideoxy-D-threo-hept-6-ulosonate synthase: MmarC6_0201.
5. Glycerone phosphate <=> D-Glyceraldehyde 3-phosphate. D-Glyceraldehyde 3-phosphate <=> Glycerone phosphate (R01015, EC 5.3.1.1). Catalysed by triosephosphate isomerase (TIM): MmarC6_0200.
6. D-Glyceraldehyde 3-phosphate <=> 3-Phospho-D-glyceroyl phosphate. D-Glyceraldehyde 3-phosphate + Orthophosphate + NAD+ <=> 3-Phospho-D-glyceroyl phosphate + NADH + H+ (R01061, EC 1.2.1.59). Catalysed by glyceraldehyde-3-phosphate dehydrogenase (NAD(P)+) (phosphorylating): MmarC6_0626. Alternatively: D-Glyceraldehyde 3-phosphate + Orthophosphate + NADP+ <=> 3-Phospho-D-glyceroyl phosphate + NADPH + H+ (R01063, EC 1.2.1.59). Catalysed by glyceraldehyde-3-phosphate dehydrogenase (NAD(P)+) (phosphorylating): MmarC6_0626.
7. 3-Phospho-D-glyceroyl phosphate <=> 3-Phospho-D-glycerate. ATP + 3-Phospho-D-glycerate <=> ADP + 3-Phospho-D-glyceroyl phosphate (R01512, EC 2.7.2.3). Catalysed by phosphoglycerate kinase: MmarC6_1138.
  Alternative to steps 6-7: D-Glyceraldehyde 3-phosphate <=> 3-Phospho-D-glycerate. D-Glyceraldehyde 3-phosphate + H2O + 2 Oxidized ferredoxin <=> 3-Phospho-D-glycerate + 2 H+ + 2 Reduced ferredoxin (R07159, EC 1.2.7.6). Catalysed by glyceraldehyde-3-phosphate dehydrogenase (ferredoxin): MmarC6_1710.
8. 3-Phospho-D-glycerate <=> 2-Phospho-D-glycerate. 2-Phospho-D-glycerate <=> 3-Phospho-D-glycerate (R01518, EC 5.4.2.12). Catalysed by 2,3-bisphosphoglycerate-independent phosphoglycerate mutase: MmarC6_0294, MmarC6_0840, MmarC6_1234.
9. 2-Phospho-D-glycerate <=> Phosphoenolpyruvate. 2-Phospho-D-glycerate <=> Phosphoenolpyruvate + H2O (R00658, EC 4.2.1.11). Catalysed by enolase 1/2/3: MmarC6_0514.
10. Phosphoenolpyruvate <=> Pyruvate. ATP + Pyruvate <=> ADP + Phosphoenolpyruvate (R00200, EC 2.7.1.40). Catalysed by pyruvate kinase: MmarC6_1065.

Methanogenesis, CO2 => methane (module M00567, complete in this genome)
1. CO2 <=> Formylmethanofuran. Formylmethanofuran + 2 Oxidized ferredoxin + H2O <=> Methanofuran + 2 Reduced ferredoxin + CO2 + 2 H+ (R03015, EC 1.2.7.12). Catalysed by formylmethanofuran dehydrogenase subunit B: MmarC6_0980; formylmethanofuran dehydrogenase subunit D: MmarC6_1426; 4Fe-4S ferredoxin: MmarC6_1429; 4Fe-4S ferredoxin: MmarC6_1428; 4Fe-4S ferredoxin: MmarC6_1427; formylmethanofuran dehydrogenase subunit E: MmarC6_0383, MmarC6_1690.
2. Formylmethanofuran <=> 5-Formyl-5,6,7,8-tetrahydromethanopterin. Formylmethanofuran + 5,6,7,8-Tetrahydromethanopterin <=> Methanofuran + 5-Formyl-5,6,7,8-tetrahydromethanopterin (R03390, EC 2.3.1.101). Catalysed by formylmethanofuran--tetrahydromethanopterin N-formyltransferase: MmarC6_1060.
3. 5-Formyl-5,6,7,8-tetrahydromethanopterin <=> 5,10-Methenyltetrahydromethanopterin. 5,10-Methenyltetrahydromethanopterin + H2O <=> 5-Formyl-5,6,7,8-tetrahydromethanopterin + H+ (R03464, EC 3.5.4.27). Catalysed by methenyltetrahydromethanopterin cyclohydrolase: MmarC6_1482.
4. 5,10-Methenyltetrahydromethanopterin <=> 5,10-Methylenetetrahydromethanopterin. 5,10-Methylenetetrahydromethanopterin + Coenzyme F420 + H+ <=> 5,10-Methenyltetrahydromethanopterin + Reduced coenzyme F420 (R04456, EC 1.5.98.1). Catalysed by methylenetetrahydromethanopterin dehydrogenase: MmarC6_0579. Alternatively: 5,10-Methenyltetrahydromethanopterin + Hydrogen <=> 5,10-Methylenetetrahydromethanopterin + H+ (R04455, EC 1.12.98.2). Catalysed by 5,10-methenyltetrahydromethanopterin hydrogenase: MmarC6_0825.
5. 5,10-Methylenetetrahydromethanopterin <=> 5-Methyl-5,6,7,8-tetrahydromethanopterin. 5,10-Methylenetetrahydromethanopterin + Reduced coenzyme F420 <=> 5-Methyl-5,6,7,8-tetrahydromethanopterin + Coenzyme F420 (R04464, EC 1.5.98.2). Catalysed by 5,10-methylenetetrahydromethanopterin reductase: MmarC6_0892.
6. 5-Methyl-5,6,7,8-tetrahydromethanopterin + Coenzyme M => 2-(Methylthio)ethanesulfonate. 5-Methyl-5,6,7,8-tetrahydromethanopterin + Coenzyme M + 2 Sodium cation(side 1) <=> 5,6,7,8-Tetrahydromethanopterin + 2-(Methylthio)ethanesulfonate + 2 Sodium cation(side 2) (R04347, EC 7.2.1.4). Catalysed by tetrahydromethanopterin S-methyltransferase subunit B: MmarC6_1107; tetrahydromethanopterin S-methyltransferase subunit E: MmarC6_1110; tetrahydromethanopterin S-methyltransferase subunit G: MmarC6_1104; tetrahydromethanopterin S-methyltransferase subunit H: MmarC6_1103.
7. 2-(Methylthio)ethanesulfonate + Coenzyme B <=> Methane + Coenzyme M 7-mercaptoheptanoylthreonine-phosphate heterodisulfide. Coenzyme B + 2-(Methylthio)ethanesulfonate <=> Coenzyme M 7-mercaptoheptanoylthreonine-phosphate heterodisulfide + Methane (R04541, EC 2.8.4.1). Catalysed by methyl-coenzyme M reductase alpha subunit: MmarC6_1111; methyl-coenzyme M reductase beta subunit: MmarC6_1115; methyl-coenzyme M reductase gamma subunit: MmarC6_1112.
8. Coenzyme M 7-mercaptoheptanoylthreonine-phosphate heterodisulfide <=> Coenzyme B + Coenzyme M. Coenzyme B + Coenzyme M + 2 Oxidized ferredoxin <=> Coenzyme M 7-mercaptoheptanoylthreonine-phosphate heterodisulfide + 2 Reduced ferredoxin + 2 H+ (R11931, EC 1.8.7.3). Catalysed by heterodisulfide reductase subunit A2: MmarC6_0974. Alternatively: Coenzyme B + Coenzyme M + 2 Coenzyme F420 + 2 Reduced ferredoxin + 2 H+ <=> Coenzyme M 7-mercaptoheptanoylthreonine-phosphate heterodisulfide + 2 Reduced coenzyme F420 + 2 Oxidized ferredoxin (R11928, EC 1.8.98.4). Catalysed by heterodisulfide reductase subunit A2: MmarC6_0974. Alternatively: Coenzyme B + Coenzyme M + 2 Reduced ferredoxin + 2 H+ <=> Coenzyme M 7-mercaptoheptanoylthreonine-phosphate heterodisulfide + 2 Oxidized ferredoxin + 2 Hydrogen (R11943, EC 1.8.98.5). Catalysed by heterodisulfide reductase subunit A2: MmarC6_0974; F420-non-reducing hydrogenase large subunit: MmarC6_0977; F420-non-reducing hydrogenase iron-sulfur subunit: MmarC6_0975; F420-non-reducing hydrogenase small subunit: MmarC6_0976. Alternatively: Coenzyme B + Coenzyme M + 2 Reduced ferredoxin + 2 CO2 + 2 H+ <=> Coenzyme M 7-mercaptoheptanoylthreonine-phosphate heterodisulfide + 2 Oxidized ferredoxin + 2 Formate (R11944, EC 1.8.98.6). Catalysed by formate dehydrogenase (coenzyme F420) beta subunit: MmarC6_0813, MmarC6_1377; heterodisulfide reductase subunit A2: MmarC6_0974; F420-non-reducing hydrogenase iron-sulfur subunit: MmarC6_0975; formate dehydrogenase (coenzyme F420) alpha subunit: MmarC6_0814, MmarC6_1376.

Valine/isoleucine biosynthesis, pyruvate => valine / 2-oxobutanoate => isoleucine (module M00019, complete in this genome)
1. Pyruvate <=> (S)-2-Acetolactate. (S)-2-Acetolactate + CO2 <=> 2 Pyruvate (R00226, EC 2.2.1.6). Catalysed by acetolactate synthase I/II/III large subunit: MmarC6_0239, MmarC6_0810; acetolactate synthase I/III small subunit: MmarC6_0238.
2. (S)-2-Acetolactate <=> 3-Hydroxy-3-methyl-2-oxobutanoic acid (R05071, EC 1.1.1.86). Catalysed by ketol-acid reductoisomerase: MmarC6_0233.
3. 3-Hydroxy-3-methyl-2-oxobutanoic acid => (R)-2,3-Dihydroxy-3-methylbutanoate. (R)-2,3-Dihydroxy-3-methylbutanoate + NADP+ <=> 3-Hydroxy-3-methyl-2-oxobutanoic acid + NADPH + H+ (R04440, EC 1.1.1.86). Catalysed by ketol-acid reductoisomerase: MmarC6_0233.
  Alternative to steps 2-3: (S)-2-Acetolactate => (R)-2,3-Dihydroxy-3-methylbutanoate. (R)-2,3-Dihydroxy-3-methylbutanoate + NADP+ <=> (S)-2-Acetolactate + NADPH + H+ (R04439, EC 1.1.1.86). Catalysed by ketol-acid reductoisomerase: MmarC6_0233.
4. (R)-2,3-Dihydroxy-3-methylbutanoate <=> 3-Methyl-2-oxobutanoic acid. (R)-2,3-Dihydroxy-3-methylbutanoate <=> 3-Methyl-2-oxobutanoic acid + H2O (R04441, EC 4.2.1.9). Catalysed by dihydroxy-acid dehydratase: MmarC6_0633.
5. 3-Methyl-2-oxobutanoic acid <=> L-Valine. L-Valine + 2-Oxoglutarate <=> 3-Methyl-2-oxobutanoic acid + L-Glutamate (R01214, EC 2.6.1.42). Catalysed by branched-chain amino acid aminotransferase: MmarC6_0820.
6. New starting compound: 2-Oxobutanoate <=> (S)-2-Aceto-2-hydroxybutanoate. Pyruvate + 2-Oxobutanoate <=> (S)-2-Aceto-2-hydroxybutanoate + CO2 (R08648, EC 2.2.1.6). Catalysed by acetolactate synthase I/II/III large subunit: MmarC6_0239, MmarC6_0810; acetolactate synthase I/III small subunit: MmarC6_0238.
7. (S)-2-Aceto-2-hydroxybutanoate <=> (R)-3-Hydroxy-3-methyl-2-oxopentanoate (R05069, EC 1.1.1.86). Catalysed by ketol-acid reductoisomerase: MmarC6_0233.
8. (R)-3-Hydroxy-3-methyl-2-oxopentanoate => (R)-2,3-Dihydroxy-3-methylpentanoate. (R)-2,3-Dihydroxy-3-methylpentanoate + NADP+ <=> (R)-3-Hydroxy-3-methyl-2-oxopentanoate + NADPH + H+ (R05068, EC 1.1.1.86). Catalysed by ketol-acid reductoisomerase: MmarC6_0233.
9. (R)-2,3-Dihydroxy-3-methylpentanoate <=> (S)-3-Methyl-2-oxopentanoic acid. (R)-2,3-Dihydroxy-3-methylpentanoate <=> (S)-3-Methyl-2-oxopentanoic acid + H2O (R05070, EC 4.2.1.9). Catalysed by dihydroxy-acid dehydratase: MmarC6_0633.
10. (S)-3-Methyl-2-oxopentanoic acid <=> L-Isoleucine. L-Isoleucine + 2-Oxoglutarate <=> (S)-3-Methyl-2-oxopentanoic acid + L-Glutamate (R02199, EC 2.6.1.42). Catalysed by branched-chain amino acid aminotransferase: MmarC6_0820.

Lysine biosynthesis, DAP aminotransferase pathway, aspartate => lysine (module M00527, complete in this genome)
1. L-Aspartate <=> 4-Phospho-L-aspartate. ATP + L-Aspartate <=> ADP + 4-Phospho-L-aspartate (R00480, EC 2.7.2.4). Catalysed by aspartate kinase: MmarC6_1642.
2. 4-Phospho-L-aspartate <=> L-Aspartate 4-semialdehyde. L-Aspartate 4-semialdehyde + Orthophosphate + NADP+ <=> 4-Phospho-L-aspartate + NADPH + H+ (R02291, EC 1.2.1.11). Catalysed by aspartate-semialdehyde dehydrogenase: MmarC6_1282.
3. L-Aspartate 4-semialdehyde <=> (2S,4S)-4-Hydroxy-2,3,4,5-tetrahydrodipicolinate. L-Aspartate 4-semialdehyde + Pyruvate <=> (2S,4S)-4-Hydroxy-2,3,4,5-tetrahydrodipicolinate + H2O (R10147, EC 4.3.3.7). Catalysed by 4-hydroxy-tetrahydrodipicolinate synthase: MmarC6_0317.
4. (2S,4S)-4-Hydroxy-2,3,4,5-tetrahydrodipicolinate <=> 2,3,4,5-Tetrahydrodipicolinate. 2,3,4,5-Tetrahydrodipicolinate + NAD+ + H2O <=> (2S,4S)-4-Hydroxy-2,3,4,5-tetrahydrodipicolinate + NADH + H+ (R04198, EC 1.17.1.8). Catalysed by 4-hydroxy-tetrahydrodipicolinate reductase: MmarC6_1732. Alternatively: 2,3,4,5-Tetrahydrodipicolinate + NADP+ + H2O <=> (2S,4S)-4-Hydroxy-2,3,4,5-tetrahydrodipicolinate + NADPH + H+ (R04199, EC 1.17.1.8). Catalysed by 4-hydroxy-tetrahydrodipicolinate reductase: MmarC6_1732.
5. 2,3,4,5-Tetrahydrodipicolinate <=> LL-2,6-Diaminoheptanedioate. LL-2,6-Diaminoheptanedioate + 2-Oxoglutarate <=> 2,3,4,5-Tetrahydrodipicolinate + L-Glutamate + H2O (R07613, EC 2.6.1.83). Catalysed by LL-diaminopimelate aminotransferase: MmarC6_1143.
6. LL-2,6-Diaminoheptanedioate <=> meso-2,6-Diaminoheptanedioate (R02735, EC 5.1.1.7). Catalysed by diaminopimelate epimerase: MmarC6_1738.
7. meso-2,6-Diaminoheptanedioate <=> L-Lysine. meso-2,6-Diaminoheptanedioate <=> L-Lysine + CO2 (R00451, EC 4.1.1.20). Catalysed by diaminopimelate decarboxylase: MmarC6_1473.

Methanogenesis, acetate => methane (module M00357, complete in this genome)
1. Acetate <=> Acetyl phosphate. Reaction R00315. No gene is listed for this step.
2. Acetyl phosphate <=> Acetyl-CoA. Reaction R00230. No gene is listed for this step.
  Alternative to steps 1-2: Acetate <=> Acetyl-CoA. ATP + Acetate + CoA <=> AMP + Diphosphate + Acetyl-CoA (R00235, EC 6.2.1.1). Catalysed by acetyl-CoA synthetase: MmarC6_0802, MmarC6_1399.
3. Acetyl-CoA <=> 5-Methyl-5,6,7,8-tetrahydromethanopterin. Acetyl-CoA + 5,6,7,8-Tetrahydromethanopterin <=> CoA + 5-Methyl-5,6,7,8-tetrahydromethanopterin + CO (R09096). Catalysed by acetyl-CoA decarbonylase/synthase, CODH/ACS complex subunit beta: MmarC6_1675; acetyl-CoA decarbonylase/synthase, CODH/ACS complex subunit delta: MmarC6_1677; acetyl-CoA decarbonylase/synthase, CODH/ACS complex subunit gamma: MmarC6_1678.
4. 5-Methyl-5,6,7,8-tetrahydromethanopterin + Coenzyme M => 2-(Methylthio)ethanesulfonate. Reaction R04347 (MmarC6_1107, MmarC6_1110, MmarC6_1104, MmarC6_1103), as in step 6 of module M00567.
5. 2-(Methylthio)ethanesulfonate + Coenzyme B <=> Methane + Coenzyme M 7-mercaptoheptanoylthreonine-phosphate heterodisulfide. Reaction R04541 (MmarC6_1111, MmarC6_1115, MmarC6_1112), as in step 7 of module M00567.
6. Coenzyme M 7-mercaptoheptanoylthreonine-phosphate heterodisulfide <=> Coenzyme B + Coenzyme M. Reaction R11931 (MmarC6_0974), as in step 8 of module M00567. Alternatively: Reaction R11928 (MmarC6_0974), as in step 8 of module M00567. Alternatively: Reaction R11943 (MmarC6_0974, MmarC6_0977, MmarC6_0975, MmarC6_0976), as in step 8 of module M00567. Alternatively: Reaction R11944 (MmarC6_0813, MmarC6_1377, MmarC6_0974, MmarC6_0975, MmarC6_0814, MmarC6_1376), as in step 8 of module M00567.

C5 isoprenoid biosynthesis, mevalonate pathway, archaea (module M00849, complete in this genome)
1. Acetyl-CoA <=> Acetoacetyl-CoA. 2 Acetyl-CoA <=> CoA + Acetoacetyl-CoA (R00238, EC 2.3.1.9). Catalysed by acetyl-CoA C-acetyltransferase: MmarC6_1460.
2. Acetoacetyl-CoA + Acetyl-CoA <=> (S)-3-Hydroxy-3-methylglutaryl-CoA. (S)-3-Hydroxy-3-methylglutaryl-CoA + CoA <=> Acetyl-CoA + H2O + Acetoacetyl-CoA (R01978, EC 2.3.3.10). Catalysed by hydroxymethylglutaryl-CoA synthase: MmarC6_1461.
3. (S)-3-Hydroxy-3-methylglutaryl-CoA <=> (R)-Mevalonate. (R)-Mevalonate + CoA + 2 NADP+ <=> (S)-3-Hydroxy-3-methylglutaryl-CoA + 2 NADPH + 2 H+ (R02082, EC 1.1.1.34). Catalysed by hydroxymethylglutaryl-CoA reductase (NADPH): MmarC6_0860.
4. (R)-Mevalonate <=> (R)-5-Phosphomevalonate. ATP + (R)-Mevalonate <=> ADP + (R)-5-Phosphomevalonate (R02245, EC 2.7.1.36). Catalysed by mevalonate kinase: MmarC6_1338.
5. (R)-5-Phosphomevalonate <=> trans-Anhydromevalonate 5-phosphate. (R)-5-Phosphomevalonate <=> trans-Anhydromevalonate 5-phosphate + H2O (R12894, EC 4.2.1.182). Catalysed by phosphomecalonate degydratase small subunit: MmarC6_1754; phosphomecalonate degydratase large subunit: MmarC6_1010.
6. trans-Anhydromevalonate 5-phosphate <=> Isopentenyl phosphate. trans-Anhydromevalonate 5-phosphate <=> Isopentenyl phosphate + CO2 (R12895, EC 4.1.1.126). Catalysed by flavin prenyltransferase: MmarC6_1118; anhydromevalonate phosphate decarboxylase: MmarC6_1386.
7. From the product of step 3: (R)-Mevalonate <=> (R)-Mevalonate 3-phosphate. Reaction R10779. No gene is listed for this step.
8. (R)-Mevalonate 3-phosphate <=> (R)-Mevalonate 3,5-bisphosphate. Reaction R10780. No gene is listed for this step.
9. (R)-Mevalonate 3,5-bisphosphate <=> Isopentenyl phosphate. Reaction R10781. No gene is listed for this step.
10. Isopentenyl phosphate <=> Isopentenyl diphosphate. ATP + Isopentenyl phosphate <=> ADP + Isopentenyl diphosphate (R10093, EC 2.7.4.26). Catalysed by isopentenyl phosphate kinase: MmarC6_1026.
11. Isopentenyl diphosphate <=> Dimethylallyl diphosphate (R01123, EC 5.3.3.2). Catalysed by isopentenyl-diphosphate Delta-isomerase: MmarC6_0906.

Incomplete reductive citrate cycle, acetyl-CoA => oxoglutarate (module M00620, complete in this genome)
1. Acetyl-CoA <=> Pyruvate. 2 Reduced ferredoxin + Acetyl-CoA + CO2 + 2 H+ <=> 2 Oxidized ferredoxin + Pyruvate + CoA (R01196, EC 1.2.7.1, 1.2.7.11). Catalysed by pyruvate ferredoxin oxidoreductase alpha subunit: MmarC6_1169; pyruvate ferredoxin oxidoreductase beta subunit: MmarC6_1170; pyruvate ferredoxin oxidoreductase delta subunit: MmarC6_1168; pyruvate ferredoxin oxidoreductase gamma subunit: MmarC6_1167; 2-oxoglutarate/2-oxoacid ferredoxin oxidoreductase subunit alpha: MmarC6_0645, MmarC6_0946; 2-oxoglutarate/2-oxoacid ferredoxin oxidoreductase subunit beta: MmarC6_0646, MmarC6_1357.
2. Pyruvate <=> Oxaloacetate. ATP + Pyruvate + HCO3- <=> ADP + Orthophosphate + Oxaloacetate (R00344, EC 6.4.1.1). Catalysed by pyruvate carboxylase subunit A: MmarC6_0611; pyruvate carboxylase subunit B: MmarC6_0612.
3. Oxaloacetate <=> (S)-Malate. (S)-Malate + NAD+ <=> Oxaloacetate + NADH + H+ (R00342, EC 1.1.1.37). Catalysed by malate dehydrogenase: MmarC6_0244.
4. (S)-Malate <=> Fumarate. (S)-Malate <=> Fumarate + H2O (R01082, EC 4.2.1.2). Catalysed by fumarate hydratase subunit alpha: MmarC6_0822; fumarate hydratase subunit beta: MmarC6_1122.
5. Fumarate <=> Succinate. Fumarate + Coenzyme M + Coenzyme B <=> Succinate + Coenzyme M 7-mercaptoheptanoylthreonine-phosphate heterodisulfide (R10660, EC 1.3.4.1). Catalysed by fumarate reductase (CoM/CoB) subunit A: MmarC6_1397; fumarate reductase (CoM/CoB) subunit B: MmarC6_1592.
6. Succinate <=> Succinyl-CoA. ATP + Succinate + CoA <=> ADP + Orthophosphate + Succinyl-CoA (R00405, EC 6.2.1.5). Catalysed by succinyl-CoA synthetase alpha subunit: MmarC6_1700; succinyl-CoA synthetase beta subunit: MmarC6_1562.
7. Succinyl-CoA <=> 2-Oxoglutarate. 2 Reduced ferredoxin + Succinyl-CoA + CO2 + 2 H+ <=> 2 Oxidized ferredoxin + 2-Oxoglutarate + CoA (R01197, EC 1.2.7.11, 1.2.7.3). Catalysed by 2-oxoglutarate/2-oxoacid ferredoxin oxidoreductase subunit alpha: MmarC6_0645, MmarC6_0946; 2-oxoglutarate/2-oxoacid ferredoxin oxidoreductase subunit beta: MmarC6_0646, MmarC6_1357; 2-oxoglutarate ferredoxin oxidoreductase subunit delta: MmarC6_0984; 2-oxoglutarate ferredoxin oxidoreductase subunit gamma: MmarC6_1358.

Tryptophan biosynthesis, chorismate => tryptophan (module M00023, complete in this genome)
1. Chorismate <=> Anthranilate. Chorismate + Ammonia <=> Anthranilate + Pyruvate + H2O (R00985, EC 4.1.3.27). Catalysed by anthranilate synthase component I: MmarC6_1653; anthranilate synthase component II: MmarC6_1654. Alternatively: Chorismate + L-Glutamine <=> Anthranilate + Pyruvate + L-Glutamate (R00986, EC 4.1.3.27). Catalysed by anthranilate synthase component I: MmarC6_1653; anthranilate synthase component II: MmarC6_1654.
2. Anthranilate <=> N-(5-Phospho-D-ribosyl)anthranilate. N-(5-Phospho-D-ribosyl)anthranilate + Diphosphate <=> Anthranilate + 5-Phospho-alpha-D-ribose 1-diphosphate (R01073, EC 2.4.2.18). Catalysed by anthranilate phosphoribosyltransferase: MmarC6_1652.
3. N-(5-Phospho-D-ribosyl)anthranilate <=> 1-(2-Carboxyphenylamino)-1-deoxy-D-ribulose 5-phosphate (R03509, EC 5.3.1.24). Catalysed by phosphoribosylanthranilate isomerase: MmarC6_1655.
4. 1-(2-Carboxyphenylamino)-1-deoxy-D-ribulose 5-phosphate <=> Indoleglycerol phosphate. 1-(2-Carboxyphenylamino)-1-deoxy-D-ribulose 5-phosphate <=> Indoleglycerol phosphate + CO2 + H2O (R03508, EC 4.1.1.48). Catalysed by indole-3-glycerol phosphate synthase: MmarC6_1651.
5. Indoleglycerol phosphate <=> L-Tryptophan. L-Serine + Indoleglycerol phosphate <=> L-Tryptophan + D-Glyceraldehyde 3-phosphate + H2O (R02722, EC 4.2.1.20). Catalysed by tryptophan synthase alpha chain: MmarC6_1657; tryptophan synthase beta chain: MmarC6_1656.

De novo pyrimidine biosynthesis, glutamine (+ PRPP) => UMP (module M00051, complete in this genome)
1. L-Glutamine <=> Carbamoyl phosphate. 2 ATP + L-Glutamine + HCO3- + H2O <=> 2 ADP + Orthophosphate + L-Glutamate + Carbamoyl phosphate (R00575, EC 6.3.5.5). Catalysed by carbamoyl-phosphate synthase large subunit: MmarC6_1646; carbamoyl-phosphate synthase small subunit: MmarC6_1081.
2. Carbamoyl phosphate <=> N-Carbamoyl-L-aspartate. Carbamoyl phosphate + L-Aspartate <=> Orthophosphate + N-Carbamoyl-L-aspartate (R01397, EC 2.1.3.2). Catalysed by aspartate carbamoyltransferase catalytic subunit: MmarC6_1014; aspartate carbamoyltransferase regulatory subunit: MmarC6_1563.
3. N-Carbamoyl-L-aspartate <=> (S)-Dihydroorotate. (S)-Dihydroorotate + H2O <=> N-Carbamoyl-L-aspartate (R01993, EC 3.5.2.3). Catalysed by dihydroorotase: MmarC6_1650.
4. (S)-Dihydroorotate <=> Orotate. (S)-Dihydroorotate + NAD+ <=> Orotate + H+ + NADH (R01869, EC 1.3.1.14). Catalysed by dihydroorotate dehydrogenase electron transfer subunit: MmarC6_1736; dihydroorotate dehydrogenase (NAD+) catalytic subunit: MmarC6_0472.
5. Orotate + 5-Phospho-alpha-D-ribose 1-diphosphate <=> Orotidine 5'-phosphate. Orotidine 5'-phosphate + Diphosphate <=> Orotate + 5-Phospho-alpha-D-ribose 1-diphosphate (R01870, EC 2.4.2.10). Catalysed by orotate phosphoribosyltransferase: MmarC6_1182.
6. Orotidine 5'-phosphate <=> UMP. Orotidine 5'-phosphate <=> UMP + CO2 (R00965, EC 4.1.1.23). Catalysed by orotidine-5'-phosphate decarboxylase: MmarC6_0290.

Threonine biosynthesis, aspartate => homoserine => threonine (module M00018, complete in this genome)
1. L-Aspartate <=> 4-Phospho-L-aspartate. Reaction R00480 (MmarC6_1642), as in step 1 of module M00527.
2. 4-Phospho-L-aspartate <=> L-Aspartate 4-semialdehyde. Reaction R02291 (MmarC6_1282), as in step 2 of module M00527.
3. L-Aspartate 4-semialdehyde <=> L-Homoserine. L-Homoserine + NAD+ <=> L-Aspartate 4-semialdehyde + NADH + H+ (R01773, EC 1.1.1.3). Catalysed by homoserine dehydrogenase: MmarC6_0969. Alternatively: L-Homoserine + NADP+ <=> L-Aspartate 4-semialdehyde + NADPH + H+ (R01775, EC 1.1.1.3). Catalysed by homoserine dehydrogenase: MmarC6_0969.
4. L-Homoserine <=> O-Phospho-L-homoserine. ATP + L-Homoserine <=> ADP + O-Phospho-L-homoserine (R01771, EC 2.7.1.39). Catalysed by homoserine kinase: MmarC6_0658.
5. O-Phospho-L-homoserine <=> L-Threonine. O-Phospho-L-homoserine + H2O <=> L-Threonine + Orthophosphate (R01466, EC 4.2.3.1). Catalysed by threonine synthase: MmarC6_0817.

F420 biosynthesis, archaea (module M00378, complete in this genome)
1. 5-Amino-6-(1-D-ribitylamino)uracil <=> 5-Amino-5-(4-hydroxybenzyl)-6-(D-ribitylimino)-5,6-dihydrouracil. 5-Amino-6-(1-D-ribitylamino)uracil + L-Tyrosine + S-Adenosyl-L-methionine <=> 5-Amino-5-(4-hydroxybenzyl)-6-(D-ribitylimino)-5,6-dihydrouracil + Iminoglycine + L-Methionine + 5'-Deoxyadenosine (R12161, EC 2.5.1.147). Catalysed by 5-amino-6-(D-ribitylamino)uracil---L-tyrosine 4-hydroxyphenyl transferase: MmarC6_0893.
